Cardiolipin Biosynthesis CL(a-13:0/16:0/i-18:0/23:0) (SMP0685097)

Organism: Rattus norvegicus
Category: Metabolite Pathway / Metabolic
Propagated by homology from SMP0234826

Description
Cardiolipin (CL) is an important component of the inner mitochondrial membrane where it constitutes about 20% of the total lipid composition. It is essential for the optimal function of numerous enzymes that are involved in mitochondrial energy metabolism (Wikipedia). Cardiolipin biosynthesis occurs mainly in the mitochondria, but there also exists an alternative synthesis route for CDP-diacylglycerol that takes place in the endoplasmic reticulum. This second route may supplement this pathway. All membrane-localized enzymes are coloured dark green in the image. First, dihydroxyacetone phosphate (or glycerone phosphate) from glycolysis is used by the cytosolic enzyme glycerol-3-phosphate dehydrogenase [NAD(+)] to synthesize sn-glycerol 3-phosphate. Second, the mitochondrial outer membrane enzyme glycerol-3-phosphate acyltransferase esterifies an acyl-group to the sn-1 position of sn-glycerol 3-phosphate to form 1-acyl-sn-glycerol 3-phosphate (lysophosphatidic acid or LPA). Third, the enzyme 1-acyl-sn-glycerol-3-phosphate acyltransferase converts LPA into phosphatidic acid (PA or 1,2-diacyl-sn-glycerol 3-phosphate) by esterifying an acyl-group to the sn-2 position of the glycerol backbone. PA is then transferred to the inner mitochondrial membrane to continue cardiolipin synthesis. Fourth, magnesium-dependent phosphatidate cytidylyltransferase catalyzes the conversion of PA into CDP-diacylglycerol. Fifth, CDP-diacylglycerol--glycerol-3-phosphate 3-phosphatidyltransferase synthesizes phosphatidylglycerophosphate (PGP). Sixth, phosphatidylglycerophosphatase and protein-tyrosine phosphatase dephosphorylates PGP to form phosphatidylglycerol (PG). Last, cardiolipin synthase catalyzes the synthesis of cardiolipin by transferring a phosphatidyl group from a second CDP-diacylglycerol to PG. It requires a divalent metal cation cofactor.

References
PMID 15057822, PMID 22673903, PMID 15489334, PMID 15632090